Alternate Carbon and Nitrogen source, D Amino acids Metabolism in an organism or community that the file does not name
Subsystem of 262 (emmaatlls/git_repository_emma), a genome-scale metabolic model of an organism or community that the file does not name. It holds 6 reactions and 1 gene.
The model file names no subsystems; reactions are grouped by the subsystem or pathway that their identifiers have in BiGG, VMH, KEGG or MetaCyc, so a group may be only a fragment of its pathway.

reaction | equation | compartment | EC | gene rule | PMID
D Amino acid dehydrogenase  arg D | D-Arginine + FAD + H2O => 2-Oxoarginine + FADH2 + Ammonium | cytosol | - | HEJEAJ_02099 | -
D Amino acid dehydrogenase  D met | FAD + H2O + D-Methionine => 2-keto-4-methylthiobutyrate + FADH2 + Ammonium | cytosol | - | HEJEAJ_02099 | -
D Amino acid dehydrogenase  orn D | FAD + H2O + D-Ornithine => 5-Amino-2-oxopentanoate + FADH2 + Ammonium | cytosol | - | HEJEAJ_02099 | -
D Amino acid dehydrogenase  pro D | FAD + D-Proline => 1-Pyrroline-2-carboxylate + FADH2 | cytosol | - | HEJEAJ_02099 | -
Delta1 piperideine 2 carboxylate reductase | 1-Pyrroline-2-carboxylate + 2 H+ + NADPH => NADP+ + L-Proline | cytosol | - | - | -
D Amino acid dehydrogenase  ser D | FAD + H2O + D-Serine => FADH2 + Hydroxypyruvate + Ammonium | cytosol | - | HEJEAJ_02099 | -